Exchange and demand reactions in an organism or community that the file does not name
Subsystem of YT_bin_21_pep (JianfengLiu1/Biohydrogen_GEMs_iMeta), a genome-scale metabolic model of an organism or community that the file does not name. It holds 145 reactions.

Boundary reactions, extracellular space, leaves the system: 2-3-dihydroxybenzoylserine trimer; 4-Aminobenzoate; L-alanine-D-glutamate-meso-2,6-diaminoheptanedioate-D-alanine; L-alanine-D-glutamate-meso-2,6-diaminoheptanedioate; Acetate; Acetaldehyde; N-Acetylneuraminate; R Acetoin; Ala-L-Thr-L; D-Alanine; Ala-Leu; N-Acetyl-D-glucosamine(anhydrous)N-Acetylmuramic acid; L-Arginine; Benzoate; Cellulose (n=4 repeating units); Cellobiose; Cys Gly; Citrate; Chloramphenicol; Carboxymycobactin T (R=8 carbon, final carbon is carboxyl group); CO2; Carbon monoxide; Coenzyme A; Coprogen; Coprogen unloaded (no Fe(III)); Enterochelin; Ethanolamine; Formaldehyde; Iron(III) chelated carboxymycobactin T (R=8 carbon, final carbon is carboxyl group); Fe(III)dicitrate; 2-3-dihydroxybenzoylserine trimer-Fe-III; Fe(III)hydroxamate; Fe(III)hydoxamate, unloaded; Iron III chelated mycobactin T; Ferrypyoverdine P putida KT2440 specific; Fe-enterobactin; Generic ferrioxamine-Fe-III; Ferroxamine minus Fe(3); Folate; Sn-Glycero-3-phosphoethanolamine; Glycolaldehyde; D-Glucose; Alpha D-glucose; L-Glutamate; Gly asn L; Gly-Phe; Gly-Tyr; Glycerol 3-phosphate; Glycerol; Oxidized glutathione; Reduced glutathione; Guanine; Hexanoate (n-C6:0); L-Isoleucine; Isobutyric acid; Lipoate; Maltose; Maltotriose; Mycobactin T; Methanol; Met L ala L C8H16N2O3S; D-Methionine; Methanesulfonate; Nicotinate; Nicotinamide; NMN; O2; Octanoate (n-C8:0); Ornithine; P-methyltoluene; Propanoyl phosphate; Proline-histidine-glutamine tripeptide; Putrescine; Pyridoxine; Pyoverdine P putida specific; Salmochelin-S2; Salmochelin-S2-Fe-III; D-Sorbitol; Taurine; Thymine; L-Tryptophan; Undecaprenyl diphosphate; Undecaprenyl phosphate; Uracil; L-Valine; L-Histidine; D-Galacturonate; L-Tyrosine; GLCN; L-Inositol; L-Arabinose; Xylose; D-Mannitol; Succinate; Coniferol; L-Threonine; L-Leucine; L-Methionine; Formate; D-Fructose; D-Mannose; L-Aspartate; Glycine; L-Serine; L-Alanine; TRHL; Pyruvate; L-Cysteine; Methanamine; L-Asparagine; L-Proline; Oxalate; Sucrose; Galactose; L-Lysine; L-Phenylalanine; Xylan; L-Glutamine.
Boundary reactions, extracellular space, both ways: Calcium; Cadmium; Chloride; Co2+; Copper; Fe2+; Iron (Fe3+); Hydrogen peroxide; H2O; Hydrogen sulfide; H+; Hydroxylamine; Potassium; Magnesium; Manganese; Sodium; Ammonium; Nitrite; Nitrate; Phosphate; Sulfur; Sulfite; Zinc.
Boundary reactions, cytosol, leaves the system: 4-Hydroxy-benzyl alcohol; Lipoate (protein bound); Glycolaldehyde.
Boundary reactions, cytosol, both ways: Sulfate.